Reactions with no subsystem in an organism or community that the file does not name (part 2 of 3)
Subsystem of S32_minglc_871_04-11-2021 (andreas-wagner-uzh/community-assembly-2022), a genome-scale metabolic model of an organism or community that the file does not name. It holds 727 reactions.

215. Enoylglutaryl-[ACP] methyl ester reductase (ijo1366_EGMEACPR)
   NADPH + H+ + Enoylglutaryl-[acyl-carrier protein] methyl ester → NADP + Glutaryl-[acyl-carrier protein] methyl ester  (cytosol)

216. 3-Oxo-pimeloyl-[ACP] methyl ester synthase (ijo1366_OPMEACPS)
   H+ + Malonyl-acyl-carrierprotein- + Glutaryl-[acyl-carrier protein] methyl ester → CO2 + ACP + 3-Oxo-pimeloyl-[acyl-carrier protein] methyl ester  (cytosol)

217. ijo1366_ECOLI_206_UAGAAT
   uacgam + 3hmrsACP ⇌ ACP + u3aga  (cytosol)

218. ijo1366_ECOLI_327_AACPS8
   ATP + ACP + Decanoate → PPi + AMP + Decanoyl-ACP  (cytosol)

219. ijo1366_ECOLI_667_3OAS120
   H+ + Malonyl-acyl-carrierprotein- + Decanoyl-ACP → CO2 + ACP + 3oddecACP  (cytosol)

220. ijo1366_ECOLI_330_AACPS4
   ATP + ACP + Hexadecenoate (n-C16:1) → PPi + AMP + Cis-hexadec-9-enoyl-[acyl-carrier protein] (n-C16:1)  (cytosol)

221. ijo1366_ECOLI_836_G3PAT161
   Glycerol-3-phosphate + Cis-hexadec-9-enoyl-[acyl-carrier protein] (n-C16:1) → 1-hexadec-9-enoyl-sn-glycerol 3-phosphate + ACP  (cytosol)

222. ijo1366_ECOLI_56_AGPAT161
   1-hexadec-9-enoyl-sn-glycerol 3-phosphate + Cis-hexadec-9-enoyl-[acyl-carrier protein] (n-C16:1) → ACP + 1,2-dihexadec-9-enoyl-sn-glycerol 3-phosphate  (cytosol)

223. ijo1366_ECOLI_645_DASYN161
   CTP + H+ + 1,2-dihexadec-9-enoyl-sn-glycerol 3-phosphate → PPi + CDP-1,2-dihexadec-9-enoylglycerol  (cytosol)

224. ijo1366_ECOLI_598_PSSA161
   L-Serine + CDP-1,2-dihexadec-9-enoylglycerol → CMP + H+ + Phosphatidylserine (dihexadec-9-enoyl, n-C16:1)  (cytosol)

225. ijo1366_ECOLI_929_PSD161
   H+ + Phosphatidylserine (dihexadec-9-enoyl, n-C16:1) → CO2 + Phosphatidylethanolamine (dihexadec-9enoyl, n-C16:1)  (cytosol)

226. Acyl-(acyl carrier protein):phosphate acyltransferase (C16:1) (ijo1366_ACPPAT161)
   Phosphate + H+ + Cis-hexadec-9-enoyl-[acyl-carrier protein] (n-C16:1) → ACP + Hexadecanoyl-phosphate (n-C16:1)  (cytosol)

227. ijo1366_ECOLI_228_3OAR120
   NADPH + H+ + 3oddecACP ⇌ NADP + 3hddecACP  (cytosol)

228. ijo1366_ECOLI_197_3HAD120
   3hddecACP → H2O + tddec2eACP  (cytosol)

229. ijo1366_ECOLI_899_EAR120x
   NADH + H+ + tddec2eACP → NAD + ddcaACP  (cytosol)

230. ijo1366_ECOLI_677_3OAS140
   H+ + Malonyl-acyl-carrierprotein- + ddcaACP → CO2 + ACP + 3omrsACP  (cytosol)

231. ijo1366_ECOLI_233_3OAR140
   NADPH + H+ + 3omrsACP ⇌ NADP + 3hmrsACP  (cytosol)

232. ijo1366_ECOLI_204_3HAD140
   3hmrsACP → H2O + tmrs2eACP  (cytosol)

233. ijo1366_ECOLI_915_EAR140y
   NADPH + H+ + tmrs2eACP → NADP + myrsACP  (cytosol)

234. ijo1366_ECOLI_881_3OAS160
   H+ + Malonyl-acyl-carrierprotein- + myrsACP → CO2 + ACP + 3opalmACP  (cytosol)

235. ijo1366_ECOLI_238_3OAR160
   NADPH + H+ + 3opalmACP ⇌ NADP + 3hpalmACP  (cytosol)

236. ijo1366_ECOLI_213_3HAD160
   3hpalmACP → H2O + tpalm2eACP  (cytosol)

237. ijo1366_ECOLI_905_EAR160x
   NADH + H+ + tpalm2eACP → NAD + palmACP  (cytosol)

238. ijo1366_ECOLI_57_AGPAT160
   1-hexadecanoyl-sn-glycerol 3-phosphate + palmACP → ACP + 1,2-dihexadecanoyl-sn-glycerol 3-phosphate  (cytosol)

239. ijo1366_ECOLI_644_DASYN160
   CTP + H+ + 1,2-dihexadecanoyl-sn-glycerol 3-phosphate → PPi + CDP-1,2-dihexadecanoylglycerol  (cytosol)

240. ijo1366_ECOLI_601_PSSA160
   L-Serine + CDP-1,2-dihexadecanoylglycerol → CMP + H+ + Phosphatidylserine (dihexadecanoyl, n-C16:0)  (cytosol)

241. ijo1366_ECOLI_928_PSD160
   H+ + Phosphatidylserine (dihexadecanoyl, n-C16:0) → CO2 + Phosphatidylethanolamine (dihexadecanoyl, n-C16:0)  (cytosol)

242. Acyl-(acyl carrier protein):phosphate acyltransferase (C16:0) (ijo1366_ACPPAT160)
   Phosphate + H+ + palmACP → ACP + Hexadecanoyl-phosphate (n-C16:0)  (cytosol)

243. Acylphosphatase (C16:0) (ijo1366_APH160)
   H2O + Hexadecanoyl-phosphate (n-C16:0) → Phosphate + 2 H+ + hdca  (cytosol)

244. ijo1366_ECOLI_111_2AGPGAT160
   2-Acyl-sn-glycero-3-phosphoglycerol (n-C16:0) + ATP + hdca → PPi + AMP + Phosphatidylglycerol (dihexadecanoyl, n-C16:0)  (cytosol)

245. ijo1366_ECOLI_842_G3PAT160
   Glycerol-3-phosphate + palmACP → 1-hexadecanoyl-sn-glycerol 3-phosphate + ACP  (cytosol)

246. ijo1366_ECOLI_992_FA160ACPHi
   H2O + palmACP → H+ + ACP + hdca  (cytosol)

247. ijo1366_ECOLI_838_G3PAT140
   Glycerol-3-phosphate + myrsACP → 1-tetradecanoyl-sn-glycerol 3-phosphate + ACP  (cytosol)

248. ijo1366_ECOLI_205_U23GAAT
   3hmrsACP + u3hga → H+ + ACP + u23ga  (cytosol)

249. ijo1366_ECOLI_1029_USHD
   H2O + u23ga → 2 H+ + ump + lipidX  (cytosol)

250. ijo1366_ECOLI_571_UMPK
   ATP + ump ⇌ ADP + udp  (cytosol)

251. ijo1366_ECOLI_1074_LPADSS
   u23ga + lipidX → udp + H+ + lipidAds  (cytosol)

252. ijo1366_ECOLI_537_TDSK
   ATP + lipidAds → ADP + H+ + 2,3,2'3'-Tetrakis(beta-hydroxymyristoyl)-D-glucosaminyl-1,6-beta-D-glucosamine 1,4'-bisphosphate  (cytosol)

253. ijo1366_ECOLI_627_MOAT
   ckdo + 2,3,2'3'-Tetrakis(beta-hydroxymyristoyl)-D-glucosaminyl-1,6-beta-D-glucosamine 1,4'-bisphosphate → CMP + H+ + kdolipid4  (cytosol)

254. ijo1366_ECOLI_626_MOAT2
   kdolipid4 + ckdo → CMP + H+ + kdo2lipid4  (cytosol)

255. ijo1366_ECOLI_55_AGPAT120
   1-dodecanoyl-sn-glycerol 3-phosphate + ddcaACP → ACP + 1,2-didodecanoyl-sn-glycerol 3-phosphate  (cytosol)

256. ijo1366_ECOLI_641_DASYN120
   CTP + H+ + 1,2-didodecanoyl-sn-glycerol 3-phosphate → PPi + CDP-1,2-didodecanoylglycerol  (cytosol)

257. ijo1366_ECOLI_1030_UHGADA
   H2O + u3aga → Acetate + u3hga  (cytosol)

258. Acetyl-CoA:citramalate CoA-transferase (R02955)
   Acetyl-CoA + Citramalate ⇌ Acetate + L-Citramalyl-CoA  (cytosol)

259. N-Acetyl-4-O-acetylneuraminate 4-O-acetylhydrolase (R08600)
   H2O + N-Acetyl-4-O-acetylneuraminate ⇌ Acetate + acnam  (cytosol)

260. N8-acetylspermidine amidohydrolase (R07300)
   H2O + n8aspmd ⇌ Acetate + Spermidine  (cytosol)

261. Acetyl-CoA:citrate CoA-transferase (R01323)
   Acetyl-CoA + Citrate ⇌ Acetate + (3S)-Citryl-CoA  (cytosol)

262. ijo1366_ECOLI_286_ACKr
   ATP + Acetate ⇌ ADP + actp  (cytosol)

263. N-Acetyl-9-O-acetylneuraminate 9-O-acetylhydrolase (R08601)
   H2O + N-Acetyl-9-O-acetylneuraminate ⇌ Acetate + acnam  (cytosol)

264. ijo1366_ECOLI_320_ACNML
   acnam → Pyruvate + acmana  (cytosol)

265. ijo1366_ECOLI_634_PFL
   CoA + Pyruvate → Acetyl-CoA + for  (cytosol)

266. 2-amino-4-ketopentanoate thiolase (R00399)
   Acetyl-CoA + D-Alanine ⇌ CoA + 2-Amino-4-oxopentanoate  (cytosol)

267. ijo1366_ECOLI_294_BUTCT
   Acetyl-CoA + but → Acetate + btcoa  (cytosol)

268. ijo1366_ECOLI_295_TDPADGAT
   Acetyl-CoA + dtdp4addg → CoA + H+ + DTDP-4-acetamido-4,6-dideoxy-D-galactose  (cytosol)

269. ijo1366_ECOLI_301_KAS15
   Acetyl-CoA + H+ + Malonyl-acyl-carrierprotein- → CoA + CO2 + actACP  (cytosol)

270. ijo1366_ECOLI_338_3OAR40
   NADPH + H+ + actACP ⇌ NADP + 3haACP  (cytosol)

271. ijo1366_ECOLI_185_3HAD40
   3haACP → H2O + but2eACP  (cytosol)

272. ijo1366_ECOLI_584_EAR40y
   NADPH + H+ + but2eACP → NADP + Butyryl-ACP  (cytosol)

273. ijo1366_ECOLI_585_3OAS60
   H+ + Malonyl-acyl-carrierprotein- + Butyryl-ACP → CO2 + ACP + 3-Oxohexanoyl-[acp]  (cytosol)

274. ijo1366_ECOLI_232_3OAR60
   NADPH + H+ + 3-Oxohexanoyl-[acp] ⇌ NADP + 3hhexACP  (cytosol)

275. ijo1366_ECOLI_203_3HAD60
   3hhexACP → H2O + thex2eACP  (cytosol)

276. ijo1366_ECOLI_914_EAR60y
   NADPH + H+ + thex2eACP → NADP + Hexanoyl-ACP  (cytosol)

277. ijo1366_ECOLI_874_3OAS80
   H+ + Malonyl-acyl-carrierprotein- + Hexanoyl-ACP → CO2 + ACP + 3-oxooctanoyl-acp  (cytosol)

278. ijo1366_ECOLI_235_3OAR80
   NADPH + H+ + 3-oxooctanoyl-acp ⇌ NADP + 3hoctACP  (cytosol)

279. ijo1366_ECOLI_210_3HAD80
   3hoctACP → H2O + toct2eACP  (cytosol)

280. ijo1366_ECOLI_903_EAR80x
   NADH + H+ + toct2eACP → NAD + ocACP  (cytosol)

281. ijo1366_ECOLI_882_3OAS100
   H+ + Malonyl-acyl-carrierprotein- + ocACP → CO2 + ACP + 3-oxodecanoyl-acp  (cytosol)

282. ijo1366_ECOLI_229_3OAR100
   NADPH + H+ + 3-oxodecanoyl-acp ⇌ NADP + (R)-3-Hydroxydecanoyl-[acyl-carrier protein]  (cytosol)

283. ijo1366_ECOLI_198_3HAD100
   (R)-3-Hydroxydecanoyl-[acyl-carrier protein] → H2O + tdec2eACP  (cytosol)

284. ijo1366_ECOLI_913_EAR100y
   NADPH + H+ + tdec2eACP → NADP + Decanoyl-ACP  (cytosol)

285. ijo1366_ECOLI_296_G1PACT
   Acetyl-CoA + gam1p → CoA + H+ + acgam1p  (cytosol)

286. ijo1366_ECOLI_314_UAGDP
   UTP + H+ + acgam1p → PPi + uacgam  (cytosol)

287. ijo1366_ECOLI_1156_UAGPT3
   uacgam + uagmda → udp + H+ + uaagmda  (cytosol)

288. ijo1366_ECOLI_1157_ACGAMT
   uacgam + Undecaprenylphosphate → ump + Undecaprenyl diphospho N-acetyl-glucosamine  (cytosol)

289. ijo1366_ECOLI_1119_UAGCVT
   uacgam + Phosphoenolpyruvate → Phosphate + uaccg  (cytosol)

290. Acetyl-CoA C-acyltransferase (tetradecanoyl-CoA) (r) (ijo1366_ACACT7r)
   Acetyl-CoA + tdcoa ⇌ CoA + 3ohdcoa  (cytosol)

291. Acetyl-CoA C-acyltransferase (decanoyl-CoA) (r) (ijo1366_ACACT5r)
   Acetyl-CoA + Decanoyl-CoA ⇌ CoA + 3oddcoa  (cytosol)

292. ijo1366_ECOLI_219_IPPS
   H2O + Acetyl-CoA + 3mob → CoA + H+ + 3c3hmp  (cytosol)

293. ijo1366_ECOLI_150_IPPMIb
   H2O + 2ippm ⇌ 3c3hmp  (cytosol)

294. ijo1366_ECOLI_298_ACGS
   Acetyl-CoA + L-Glutamate → CoA + H+ + acglu  (cytosol)

295. Formate-tetrahydrofolate ligase (ijo1366_FTHFLi)
   ATP + for + Tetrahydrofolate → ADP + Phosphate + 10-Formyltetrahydrofolate  (cytosol)

296. ijo1366_ECOLI_42_AICART
   10-Formyltetrahydrofolate + aicar ⇌ Tetrahydrofolate + fprica  (cytosol)

297. ijo1366_ECOLI_832_GLYCL
   NAD + Glycine + Tetrahydrofolate → NADH + CO2 + 5-10-Methylenetetrahydrofolate + NH3  (cytosol)

298. ijo1366_ECOLI_1146_GHMT2r
   L-Serine + Tetrahydrofolate ⇌ H2O + Glycine + 5-10-Methylenetetrahydrofolate  (cytosol)

299. ijo1366_ECOLI_506_PRAGSr
   ATP + Glycine + 5-Phosphoribosylamine ⇌ ADP + Phosphate + H+ + gar  (cytosol)

300. ijo1366_ECOLI_487_GART
   ATP + for + gar → ADP + Phosphate + H+ + fgam  (cytosol)

301. ijo1366_ECOLI_484_PRFGS
   H2O + ATP + L-Glutamine + fgam → ADP + Phosphate + L-Glutamate + H+ + fpram  (cytosol)

302. ijo1366_ECOLI_823_HSTPT
   L-Glutamate + imacp → 2-Oxoglutarate + hisp  (cytosol)

303. ijo1366_ECOLI_246_ABTA
   2-Oxoglutarate + 4abut → L-Glutamate + 4-Oxobutanoate  (cytosol)

304. ijo1366_ECOLI_463_GLUCYS
   ATP + L-Glutamate + L-Cysteine → ADP + Phosphate + H+ + glucys  (cytosol)

305. ijo1366_ECOLI_502_GLNS
   ATP + L-Glutamate + NH3 → ADP + Phosphate + L-Glutamine + H+  (cytosol)

306. ijo1366_ECOLI_734_GF6PTA
   L-Glutamine + D-fructose-6-phosphate → L-Glutamate + gam6p  (cytosol)

307. ijo1366_ECOLI_824_OHPBAT
   L-Glutamate + ohpb ⇌ 2-Oxoglutarate + 4-(Phosphonooxy)-threonine  (cytosol)

308. ijo1366_ECOLI_371_TAUDO
   O2 + 2-Oxoglutarate + taur → CO2 + Succinate + H+ + Sulfite + aacald  (cytosol)

309. ijo1366_ECOLI_1095_MCITL2
   micit ⇌ Pyruvate + Succinate  (cytosol)

310. ijo1366_ECOLI_776_DXPS
   Pyruvate + H+ + DL-Glyceraldehyde 3-phosphate → CO2 + dxyl5p  (cytosol)

311. ijo1366_ECOLI_725_PDX5PS
   NAD + 4-(Phosphonooxy)-threonine + dxyl5p → 2 H2O + NADH + Phosphate + CO2 + H+ + pdx5p  (cytosol)

312. ijo1366_ECOLI_1112_PDX5POi
   O2 + pdx5p → Pyridoxal phosphate + H2O2  (cytosol)

313. ijo1366_ECOLI_1101_PDX5PO2
   NAD + pdx5p → NADH + Pyridoxal phosphate + H+  (cytosol)

314. ECOLI_462_THZPSN
   ATP + L-Tyrosine + L-Cysteine + dxyl5p → 4hba + H2O + CO2 + PPi + AMP + L-Alanine + H+ + 4mpetz  (cytosol)

315. ijo1366_ECOLI_382_UAMAS
   ATP + L-Alanine + uamr → ADP + Phosphate + H+ + uama  (cytosol)

316. ijo1366_ECOLI_500_UAMAGS
   ATP + glu-D + uama → ADP + Phosphate + H+ + uamag  (cytosol)

317. ijo1366_ECOLI_79_UAAGDS
   ATP + 26dap-M + uamag → ADP + Phosphate + H+ + ugmd  (cytosol)

318. ijo1366_ECOLI_386_UGMDDS
   ATP + alaala + ugmd → ADP + Phosphate + H+ + UDP-N-acetylmuramoyl-L-Ala-D-gamma-Glu-6-carboxy-L-Lys-(D-Ala)2  (cytosol)

319. ijo1366_ECOLI_1161_PAPPT3
   Undecaprenylphosphate + UDP-N-acetylmuramoyl-L-Ala-D-gamma-Glu-6-carboxy-L-Lys-(D-Ala)2 → ump + uagmda  (cytosol)

320. ijo1366_ECOLI_365_ALATA_L
   2-Oxoglutarate + L-Alanine ⇌ Pyruvate + L-Glutamate  (cytosol)

321. (S)-2-Acetolactate pyruvate-lyase (carboxylating) (R04672)
   Pyruvate + 2-Hydroxyethyl-ThPP → TPP + alac-S  (cytosol)

322. ijo1366_ECOLI_1024_TDP
   H2O + TPP → Phosphate + H+ + thmmp  (cytosol)

323. ijo1366_ECOLI_564_TMPK
   ATP + thmmp → ADP + TPP  (cytosol)

324. alpha,beta-Dihydroxyethyl-TPP:formaldehyde glycolaldehydetransferase (R06862)
   Formaldehyde + H+ + 2-(1,2-Dihydroxyethyl)-TPP ⇌ TPP + dha  (cytosol)

325. ijo1366_ECOLI_686_DHAPT
   Phosphoenolpyruvate + dha → Pyruvate + Glycerone-phosphate  (cytosol)

326. D-alanine:oxygen oxidoreductase (deaminating) (R05861)
   H2O + O2 + D-Alanine ⇌ NH3 + Pyruvate + H2O2  (cytosol)

327. ijo1366_ECOLI_131_DDPGALA
   2-Dehydro-3-deoxy-D-galactonate 6-phosphate ⇌ Pyruvate + DL-Glyceraldehyde 3-phosphate  (cytosol)

328. ijo1366_ECOLI_445_DHDPS
   Pyruvate + aspsa → 2 H2O + H+ + 23dhdp  (cytosol)

329. ijo1366_ECOLI_68_DHDPRy
   NADPH + H+ + 23dhdp → NADP + thdp  (cytosol)

330. ijo1366_ECOLI_528_PPS
   H2O + ATP + Pyruvate → Phosphate + AMP + Phosphoenolpyruvate + 2 H+  (cytosol)

331. ijo1366_ECOLI_419_KDOPS
   H2O + Phosphoenolpyruvate + ara5p → Phosphate + kdo8p  (cytosol)

332. ijo1366_ECOLI_950_KDOPP
   H2O + kdo8p → Phosphate + KDO  (cytosol)

333. ijo1366_ECOLI_650_KDOCT2
   CTP + KDO → PPi + ckdo  (cytosol)

334. ijo1366_ECOLI_628_MOAT3C
   ckdo + Phospho-heptosyl-phospho-heptosyl-heptosyl-kdo2-lipidA → CMP + H+ + Kdo-phospho-heptosyl-phospho-heptosyl-heptosyl-kdo2-lipidA  (cytosol)

335. ijo1366_ECOLI_716_RHAT1
   dtdprmn + Kdo-phospho-heptosyl-phospho-heptosyl-heptosyl-kdo2-lipidA → H+ + dTDP + Inner core oligosaccharide lipid A (E coli)  (cytosol)

336. ijo1366_ECOLI_476_DTMPK
   ATP + dtmp ⇌ ADP + dTDP  (cytosol)

337. ijo1366_ECOLI_475_NDPK4
   ATP + dTDP ⇌ ADP + TTP  (cytosol)

338. ijo1366_ECOLI_718_G1PTT
   H+ + Glucose-1-phosphate + TTP → PPi + dtdpglu  (cytosol)

339. ijo1366_ECOLI_715_TDPGDH
   dtdpglu → H2O + dtdp4d6dg  (cytosol)

340. ijo1366_ECOLI_1118_PSCVT
   Phosphoenolpyruvate + skm5p ⇌ Phosphate + 3psme  (cytosol)

341. ijo1366_ECOLI_244_CHORS
   3psme → Phosphate + chor  (cytosol)

342. ijo1366_ECOLI_617_CHRPL
   chor → Pyruvate + 4hbz  (cytosol)

343. ijo1366_ECOLI_159_ACHBS
   Pyruvate + H+ + 2-Oxobutyrate → CO2 + 2ahbut  (cytosol)

344. ijo1366_ECOLI_123_KARA2
   NADPH + H+ + 2ahbut ⇌ NADP + 23dhmp  (cytosol)

345. ijo1366_ECOLI_71_DHAD2
   23dhmp → H2O + 3mop  (cytosol)

346. ijo1366_ECOLI_1064_LDH_D
   NAD + lac-D ⇌ NADH + Pyruvate + H+  (cytosol)

347. ijo1366_ECOLI_255_HBZOPT
   4hbz + octdp → PPi + 3ophb  (cytosol)

348. ijo1366_ECOLI_239_OPHBDC
   H+ + 3ophb → CO2 + 2-Octaprenylphenol  (cytosol)

349. ijo1366_ECOLI_170_OPHHX3
   3 H2O + 2 ATP + NAD + 2-Octaprenylphenol → NADH + 2 ADP + 2 Phosphate + 3 H+ + 2-Octaprenyl-6-hydroxyphenol  (cytosol)

350. ijo1366_ECOLI_619_CHORM
   chor → pphn  (cytosol)

351. ijo1366_ECOLI_924_PPNDH
   H+ + pphn → H2O + CO2 + phpyr  (cytosol)

352. ijo1366_ECOLI_621_ANS
   L-Glutamine + chor → Pyruvate + L-Glutamate + H+ + anth  (cytosol)

353. ijo1366_ECOLI_825_UDPKAAT
   L-Glutamate + UDP-4-keto-pyranose ⇌ 2-Oxoglutarate + Uridine 5''-diphospho-{beta}-4-deoxy-4-amino-L-arabinose  (cytosol)

354. 2-succinyl-5-enolpyruvyl-6-hydroxy-3-cyclohexene-1-carboxylate synthase (ijo1366_SEPHCHCS)
   2-Oxoglutarate + H+ + ichor → CO2 + 2sephchc  (cytosol)

355. ijo1366_ECOLI_503_GGPTRCS
   ATP + L-Glutamate + Putrescine → ADP + Phosphate + H+ + Gamma-glutamyl-putrescine  (cytosol)

356. ijo1366_ECOLI_821_GLUDC
   L-Glutamate + H+ → CO2 + 4abut  (cytosol)

357. ijo1366_ECOLI_471_DHFS
   ATP + L-Glutamate + dhpt → ADP + Phosphate + H+ + dhf  (cytosol)

358. 2-Aminobenzoate carboxy-lyase (R00990)
   anth ⇌ CO2 + Aniline  (cytosol)

359. 4-Aminobenzoate carboxy-lyase (R01860)
   4abz ⇌ CO2 + Aniline  (cytosol)

360. ijo1366_ECOLI_414_ANPRT
   anth + PRPP → PPi + pran  (cytosol)

361. ijo1366_ECOLI_1125_PRAIi
   pran → 2cpr5p  (cytosol)

362. ijo1366_ECOLI_125_IGPS
   H+ + 2cpr5p → H2O + CO2 + 3ig3p  (cytosol)

363. ijo1366_ECOLI_218_TRPS1
   L-Serine + 3ig3p → H2O + L-Tryptophan + DL-Glyceraldehyde 3-phosphate  (cytosol)

364. L-tryptophan,tetrahydrobiopterin:oxygen (R07213)
   O2 + L-Tryptophan + Tetrahydrobiopterin ⇌ 5-Hydroxy-L-tryptophan + 4a-Hydroxytetrahydrobiopterin  (cytosol)

365. ijo1366_ECOLI_777_GAPD
   NAD + Phosphate + DL-Glyceraldehyde 3-phosphate ⇌ NADH + H+ + 1,3-Bisphospho-D-glycerate  (cytosol)

366. ijo1366_ECOLI_618_ICHORSi
   chor → ichor  (cytosol)

367. ijo1366_ECOLI_943_ICHORT
   H2O + ichor → Pyruvate + 23ddhb  (cytosol)

368. ijo1366_ECOLI_727_DDPA
   H2O + Phosphoenolpyruvate + D-Erythrose4-phosphate → Phosphate + 2dda7p  (cytosol)

369. ijo1366_ECOLI_126_DHQS
   2dda7p → Phosphate + 3dhq  (cytosol)

370. ijo1366_ECOLI_183_DHQTi
   3dhq → H2O + 3dhsk  (cytosol)

371. ijo1366_ECOLI_348_PYK
   ADP + Phosphoenolpyruvate + H+ → ATP + Pyruvate  (cytosol)

372. ijo1366_ECOLI_751_FCLPA
   fc1p ⇌ Glycerone-phosphate + lald-L  (cytosol)

373. ijo1366_ECOLI_1135_RMPA
   rml1p ⇌ Glycerone-phosphate + lald-L  (cytosol)

374. ijo1366_ECOLI_688_QULNS
   Glycerone-phosphate + iasp → 2 H2O + Phosphate + quln  (cytosol)

375. ijo1366_ECOLI_33_NNDPR
   2 H+ + PRPP + quln → CO2 + PPi + Nicotinate ribonucleotide  (cytosol)

376. ijo1366_ECOLI_519_NNATr
   ATP + H+ + Nicotinate ribonucleotide ⇌ PPi + dnad  (cytosol)

377. ijo1366_ECOLI_472_NADS1
   ATP + dnad + NH3 → NAD + PPi + AMP + H+  (cytosol)

378. ijo1366_ECOLI_839_G3PD2
   NADP + Glycerol-3-phosphate ⇌ NADPH + H+ + Glycerone-phosphate  (cytosol)

379. ijo1366_ECOLI_878_LCARS
   NADH + H+ + lald-L ⇌ NAD + 12ppd-S  (cytosol)

380. ijo1366_ECOLI_951_LCADi
   H2O + NAD + lald-L → NADH + 2 H+ + lac-L  (cytosol)

381. ijo1366_ECOLI_152_TMPPP
   H+ + 4mpetz + 2mahmp → PPi + thmmp  (cytosol)

382. ijo1366_ECOLI_724_DXPRIi
   NADPH + H+ + dxyl5p → NADP + 2me4p  (cytosol)

383. ijo1366_ECOLI_156_MEPCT
   CTP + H+ + 2me4p → PPi + 4c2me  (cytosol)

384. ijo1366_ECOLI_252_CDPMEK
   ATP + 4c2me → 2-phospho-4-(cytidine 5'-diphospho)-2-C-methyl-D-erythritol + ADP + H+  (cytosol)

385. ijo1366_ECOLI_171_MECDPS
   2-phospho-4-(cytidine 5'-diphospho)-2-C-methyl-D-erythritol → CMP + 2mecdp  (cytosol)

386. ECOLI_157_MECDPDH2
   NADH + 2mecdp → H2O + NAD + h2mb4p  (cytosol)

387. ijo1366_ECOLI_871_DMPPS
   NADH + H+ + h2mb4p → H2O + NAD + dmpp  (cytosol)

388. ijo1366_ECOLI_707_DMATT
   ipdp + dmpp → PPi + Geranyldiphosphate  (cytosol)

389. ijo1366_ECOLI_853_GRTT
   ipdp + Geranyldiphosphate → PPi + Farnesyldiphosphate  (cytosol)

390. ijo1366_ECOLI_769_HEMEOS
   H2O + Heme + Farnesyldiphosphate → PPi + Heme O C49H56FeN4O5  (cytosol)

391. ECOLI_768_UDCPDPS
   8 ipdp + Farnesyldiphosphate → 8 PPi + C03543  (cytosol)

392. ECOLI_1031_UDCPDP
   H2O + C03543 → Phosphate + H+ + Undecaprenylphosphate  (cytosol)

393. 2-trans,6-trans-farnesyl-diphosphate 2-cis-trans-isomerase (R08746)
   Farnesyldiphosphate ⇌ (2Z,6E)-Farnesyl diphosphate  (cytosol)

394. ijo1366_ECOLI_1061_IPDDI
   ipdp ⇌ dmpp  (cytosol)

395. 2C-methyl-D-erythritol 2,4 cyclodiphosphate dehydratase (ijo1366_MECDPDH5)
   H+ + 2 flxr + 2mecdp → H2O + 2 flxso + h2mb4p  (cytosol)

396. Flavodoxin reductase (NADPH) (ijo1366_FLDR2)
   NADPH + 2 flxso → NADP + H+ + 2 flxr  (cytosol)

397. ECOLI_640_RNTR3c
   CTP + flxr → H2O + dCTP + flxso  (cytosol)

398. ECOLI_485_RNTR1c
   ATP + flxr → H2O + dATP + flxso  (cytosol)

399. ijo1366_ECOLI_666_NTPP5
   H2O + dATP → PPi + H+ + damp  (cytosol)

400. ijo1366_ECOLI_664_NTD6
   H2O + damp → Phosphate + dad-2  (cytosol)

401. ijo1366_ECOLI_661_DADA
   H2O + H+ + dad-2 → NH3 + Deoxyinosine  (cytosol)

402. dATP:D-hexose 6-phosphotransferase (R01139)
   D-Glucose + dATP ⇌ D-glucose-6-phosphate + dadp  (cytosol)

403. trehalose 6-phosphate:phosphate b-D-glucosyltransferase (R05767)
   Phosphate + tre6p ⇌ D-glucose-6-phosphate + beta-D-Glucose 1-phosphate  (cytosol)

404. sn-Glycerol-3-phosphate:D-glucose 6-phosphotransferase (R00850)
   D-Glucose + Glycerol-3-phosphate ⇌ D-glucose-6-phosphate + glyc  (cytosol)

405. ijo1366_ECOLI_834_GLYCDx
   NAD + glyc → NADH + H+ + dha  (cytosol)

406. sn-Glycero-3-phospho-1-inositol inositolphosphohydrolase (R03331)
   H2O + g3pi ⇌ glyc + mi1p-D  (cytosol)

407. ijo1366_ECOLI_465_NDPK8
   ATP + dadp ⇌ ADP + dATP  (cytosol)

408. ECOLI_759_RNTR2c
   GTP + flxr → H2O + dGTP + flxso  (cytosol)

409. succinyl-CoA:3-hydroxy-3-methylglutarate CoA-transferase (R02084)
   Succinyl-CoA + Meglutol ⇌ Succinate + HMG-CoA  (cytosol)

410. ijo1366_ECOLI_461_SUCOAS
   ATP + CoA + Succinate ⇌ ADP + Phosphate + Succinyl-CoA  (cytosol)

411. rxn00625 (R00864)
   S + Sulfite ⇌ H+ + tsul  (cytosol)

412. rxn04645 (R06830)
   2amsa ⇌ CO2 + aacald  (cytosol)

413. ITP:D-hexose 6-phosphotransferase (R01964)
   ITP + gam ⇌ IDP + gam6p  (cytosol)

414. ijo1366_ECOLI_795_PGAMT
   gam1p ⇌ gam6p  (cytosol)

415. ijo1366_ECOLI_819_IG3PS
   L-Glutamine + prlp → L-Glutamate + H+ + eig3p + aicar  (cytosol)

416. ijo1366_ECOLI_729_IGPDH
   eig3p → H2O + imacp  (cytosol)

417. ijo1366_ECOLI_73_ADSL2r
   25aics ⇌ fum + aicar  (cytosol)

418. ijo1366_ECOLI_773_FRD2
   fum + Menaquinol → Succinate + mql7  (cytosol)

419. Fumarate dependent DHORD (ijo1366_DHORDfum)
   fum + dhor-S → Succinate + orot  (cytosol)

420. ijo1366_ECOLI_1114_ORPT
   PPi + orot5p ⇌ PRPP + orot  (cytosol)

421. ijo1366_ECOLI_340_ADPT
   PRPP + Adenine → PPi + AMP  (cytosol)

422. ijo1366_ECOLI_554_PRPPS
   ATP + ribose-5-phosphate ⇌ AMP + H+ + PRPP  (cytosol)

423. ijo1366_ECOLI_818_GLUPRT
   H2O + L-Glutamine + PRPP → PPi + L-Glutamate + 5-Phosphoribosylamine  (cytosol)

424. ijo1366_ECOLI_548_ATPPRT
   ATP + PRPP → PPi + prbatp  (cytosol)

425. ijo1366_ECOLI_1009_PRATPP
   H2O + prbatp → PPi + H+ + prbamp  (cytosol)

426. ijo1366_ECOLI_1008_PRAMPC
   H2O + prbamp → prfp  (cytosol)

427. ijo1366_ECOLI_1126_PRMICI
   prfp ⇌ prlp  (cytosol)

428. ijo1366_ECOLI_498_GMPS2
   H2O + ATP + L-Glutamine + xmp → PPi + AMP + L-Glutamate + 2 H+ + GMP  (cytosol)

429. ijo1366_ECOLI_850_GMPR
   NADPH + 2 H+ + GMP → NADP + imp + NH3  (cytosol)

430. ijo1366_ECOLI_944_NTD11
   H2O + imp → Phosphate + ins  (cytosol)

431. ijo1366_ECOLI_1060_PUNP5
   Phosphate + ins ⇌ HYXN + r1p  (cytosol)

432. ijo1366_ECOLI_857_PUNP3
   Phosphate + gsn ⇌ gua + r1p  (cytosol)

433. ijo1366_ECOLI_868_GUAD
   H2O + H+ + gua → xan + NH3  (cytosol)

434. ijo1366_ECOLI_344_PUNP1
   Phosphate + adn ⇌ Adenine + r1p  (cytosol)

435. ijo1366_ECOLI_339_ADD
   H2O + H+ + Adenine → HYXN + NH3  (cytosol)

436. Nucleoside:oxygen 5'-oxidoreductase (R00055)
   O2 + 2 ins ⇌ 2 H2O + 2 5'-Oxoinosine  (cytosol)

437. ijo1366_ECOLI_946_IMPC
   H2O + imp ⇌ fprica  (cytosol)

438. ijo1366_ECOLI_945_IMPD
   H2O + NAD + imp → NADH + H+ + xmp  (cytosol)

439. ijo1366_ECOLI_497_CTPS2
   H2O + ATP + L-Glutamine + UTP → ADP + Phosphate + L-Glutamate + CTP + 2 H+  (cytosol)

440. Molybdopterin cytidine dinucleotide synthase (ijo1366_MOCDS)
   CTP + H+ + Molybdenum cofactor; C18237 → PPi + Molybdopterin cytosine dinucleotide  (cytosol)

441. ijo1366_ECOLI_259_PPNCL2
   CTP + L-Cysteine + 4-phosphopantothenate → PPi + CMP + H+ + (R)-4'-Phosphopantothenoyl-L-cysteine  (cytosol)

442. ijo1366_ECOLI_260_PPCDC
   H+ + (R)-4'-Phosphopantothenoyl-L-cysteine → CO2 + pan4p  (cytosol)

443. CTP:D-fructose-6-phosphate 1-phosphotransferase (R00767)
   CTP + D-fructose-6-phosphate ⇌ cdp + D-fructose-1,6-bisphosphate  (cytosol)

444. ijo1366_ECOLI_452_CYTK1
   ATP + CMP ⇌ ADP + cdp  (cytosol)

445. Pyrophosphate:D-fructose-6-phosphate 1-phosphotransferase (R00764)
   PPi + D-fructose-6-phosphate ⇌ Phosphate + D-fructose-1,6-bisphosphate  (cytosol)

446. ijo1366_ECOLI_649_NTPP4
   H2O + CTP → PPi + CMP + H+  (cytosol)

447. ijo1366_ECOLI_937_HISTP
   H2O + hisp → Phosphate + histd  (cytosol)

448. ijo1366_ECOLI_488_PRAIS
   ATP + fpram → ADP + Phosphate + 2 H+ + air  (cytosol)

449. ijo1366_ECOLI_364_AMPMS2
   H2O + NAD + air → NADH + 2 for + 3 H+ + 4ampm  (cytosol)

450. ijo1366_ECOLI_251_PMPK
   ATP + 4ampm → ADP + 2mahmp  (cytosol)

451. Guanidinoacetate amidohydrolase (R00775)
   H2O + Glycocyamine ⇌ Glycine + urea  (cytosol)

452. L-Methionine:glyoxylate aminotransferase (R00652)
   glx + L-Methionine ⇌ Glycine + 4-methylthio 2-oxobutyrate  (cytosol)

453. D-threonine acetaldehyde-lyase (glycine-forming) (R08195)
   D-Threonine ⇌ Glycine + Acetaldehyde  (cytosol)

454. ijo1366_ECOLI_733_ALCD2x
   NAD + etoh ⇌ NADH + H+ + Acetaldehyde  (cytosol)

455. 3-Oxo-pimeloyl-[ACP] methyl ester reductase (ijo1366_OPMEACPR)
   NADPH + H+ + 3-Oxo-pimeloyl-[acyl-carrier protein] methyl ester → NADP + 3-Hydroxypimeloyl-[acyl-carrier protein] methyl ester  (cytosol)

456. 3-Oxo-pimeloyl-[ACP] methyl ester dehydratase (ijo1366_OPMEACPD)
   3-Hydroxypimeloyl-[acyl-carrier protein] methyl ester → H2O + Enoylpimeloyl-[acyl-carrier protein] methyl ester  (cytosol)

457. Enoylpimeloyl-[ACP] methyl ester reductase (ijo1366_EPMEACPR)
   NADPH + H+ + Enoylpimeloyl-[acyl-carrier protein] methyl ester → NADP + Pimeloyl-[acyl-carrier protein] methyl ester  (cytosol)

458. Pimeloyl-[ACP] methyl ester esterase (ijo1366_PMEACPE)
   H2O + Pimeloyl-[acyl-carrier protein] methyl ester → meoh + Pimeloyl-[acyl-carrier protein]  (cytosol)

459. ijo1366_ECOLI_281_AMAOTr
   S-Adenosyl-L-methionine + 8aonn ⇌ dann + amob  (cytosol)

460. ijo1366_ECOLI_453_DBTS
   ATP + CO2 + dann → ADP + Phosphate + 3 H+ + dtbt  (cytosol)

461. Biotin synthase (ijo1366_BTS5)
   [2Fe-2S] iron-sulfur cluster + S-Adenosyl-L-methionine + dtbt → [2Fe-1S] desulfurated iron-sulfur cluster + L-Methionine + H+ + btn + dad-5  (cytosol)

462. ISC [2Fe-2S] regeneration (ijo1366_I2FE2SR)
   [2Fe-1S] desulfurated iron-sulfur cluster + IscS with bound sulfur + IscU scaffold protein → 4 H+ + IscS sulfur acceptor protein + IscU with bound [2Fe-2S] cluster  (cytosol)

463. ISC [2Fe-2S] Synthesis II (ijo1366_I2FE2SS2)
   2 Fe2+ + fadh2 + 2 IscS with bound sulfur + IscU with bound [2Fe-2S] cluster → FAD + 6 H+ + 2 IscS sulfur acceptor protein + IscU with two bound [2Fe-2S] clusters  (cytosol)

464. ISC [4Fe-4S] Reduction (ijo1366_I4FE4SR)
   2 H+ + fadh2 + IscU with two bound [2Fe-2S] clusters → FAD + IscU with bound [4Fe-4S] cluster  (cytosol)

465. ISC [4Fe-4S] Transfer (ijo1366_I4FE4ST)
   4 H+ + IscU with bound [4Fe-4S] cluster → [4Fe-4S] iron-sulfur cluster + IscU scaffold protein  (cytosol)

466. ISC [2Fe-2S] Synthesis (ijo1366_I2FE2SS)
   2 Fe2+ + fadh2 + 2 IscS with bound sulfur + IscU scaffold protein → FAD + 6 H+ + 2 IscS sulfur acceptor protein + IscU with bound [2Fe-2S] cluster  (cytosol)

467. ISC [2Fe-2S] Transfer (ijo1366_I2FE2ST)
   4 H+ + IscU with bound [2Fe-2S] cluster → [2Fe-2S] iron-sulfur cluster + IscU scaffold protein  (cytosol)

468. ijo1366_ECOLI_526_METAT
   H2O + ATP + L-Methionine → Phosphate + PPi + S-Adenosyl-L-methionine  (cytosol)

469. Malonyl-CoA methyltransferase (ijo1366_MALCOAMT)
   S-Adenosyl-L-methionine + Malonyl-CoA → S-Adenosyl-homocysteine + Malonyl-CoA methyl ester  (cytosol)

470. ijo1366_ECOLI_6_CPPPGO2
   2 S-Adenosyl-L-methionine + cpppg3 → 2 CO2 + 2 L-Methionine + pppg9 + 2 dad-5  (cytosol)